A KEGG organism pathway
Organism: Candidatus Profftella armatura (Diaphorina cf. continua) (Prokaryotes > Bacteria > Betaproteobacteria > Profftella)
Derived from the reference map by orthology, which does not show that the pathway is active here.
Only part of this genome's gene assignments is listed here.

Reactions
  Thiamin diphosphate => Thiamin triphosphate. Thiamin diphosphate + ADP <=> Thiamin triphosphate + AMP (R11319, EC 2.7.4.3). Catalysed by adenylate kinase: adk (PADco_2360).
  [Enzyme]-cysteine + L-Cysteine => [Enzyme]-S-sulfanylcysteine. [Enzyme]-cysteine + L-Cysteine <=> [Enzyme]-S-sulfanylcysteine + L-Alanine (R07460, EC 2.8.1.7). Catalysed by cysteine desulfurase: iscS (PADco_0020).

The pathway described above: Thiamine metabolism - Candidatus Profftella armatura (Diaphorina cf. continua)
KEGG pathway parm00730
Class: Metabolism > Metabolism of cofactors and vitamins
